One subsystem of Genome-scale model of Yarrowia lipolytica W29 (yhong075-sketch/iyali26_gem), a genome-scale metabolic model of Yarrowia lipolytica: 5 reactions.

reaction | equation | compartment | EC | gene rule | PMID
diglyceride transport, ER membrane-Golgi membrane | diglyceride [endosomal membrane] -> diglyceride [Golgi membrane] | several | - | - | - Closed in the default model.
phosphatidate transport, ER membrane-Golgi membrane | phosphatidate [endosomal membrane] <-> phosphatidate [Golgi membrane] | several | - | - | -
1-phosphatidyl-1D-myo-inositol transport, ER membrane-Golgi membrane | 1-phosphatidyl-1D-myo-inositol [endosomal membrane] <-> 1-phosphatidyl-1D-myo-inositol [Golgi membrane] | several | - | - | -
phosphatidyl-L-serine transport, ER membrane-Golgi membrane | phosphatidyl-L-serine [endosomal membrane] <-> phosphatidyl-L-serine [Golgi membrane] | several | - | - | -
phosphatidylethanolamine transport, Golgi membrane-ER membrane | phosphatidylethanolamine [Golgi membrane] <-> phosphatidylethanolamine [endosomal membrane] | several | - | - | -

Subsystem: Transport, ER membrane to Golgi membrane